# Cardiolipin Biosynthesis CL(18:4(6Z,9Z,12Z,15Z)/18:0/16:0/18:2(9Z,12Z)) (SMP0219454)

Organism: Homo sapiens
Category: Metabolite Pathway / Metabolic

## Reactions among these elements
1. Dihydroxyacetone phosphate + NADH => Glycerol 3-phosphate + NAD; catalyst: Glycerol-3-phosphate dehydrogenase [NAD(+)], cytoplasmic (GPD1)
2. Stearidonoyl-CoA + Glycerol 3-phosphate => Coenzyme A + LysoPA(18:4(6Z,9Z,12Z,15Z)/0:0); catalyst: Glycerol-3-phosphate acyltransferase (GPAM)

## Proteins
Glycerol-3-phosphate dehydrogenase [NAD(+)], cytoplasmic (GPD1, P21695); 1-Acyl-sn-glycerol-3-phosphate acyltransferase epsilon (AGPAT5, Q9NUQ2); Phosphatidate cytidylyltransferase 2 (CDS2, O95674); CDP-diacylglycerol--glycerol-3-phosphate 3-phosphatidyltransferase, mitochondrial (PGS1, Q32NB8); Phosphatidylglycerophosphatase and protein-tyrosine phosphatase 1 (PTPMT1, Q8WUK0); Cardiolipin synthase (CRLS1, Q9UJA2); Glycerol-3-phosphate acyltransferase

## Genes in the diagram
GPAM

## Metabolites
CDP-DG(16:0/18:2(9Z,12Z)); Coenzyme A; Cytidine monophosphate; Cytidine triphosphate; Dihydroxyacetone phosphate; Glycerol 3-phosphate; Hydrogen Ion; LysoPA(18:4(6Z,9Z,12Z,15Z)/0:0); NAD; NADH; PA(18:4(6Z,9Z,12Z,15Z)/18:0); PG(16:0/16:0); Phosphate; Pyrophosphate; Stearidonoyl-CoA; Stearoyl-CoA; Water

## Summary
Cardiolipin (CL) is an important component of the inner mitochondrial membrane where it constitutes about 20% of the total lipid composition. It is essential for the optimal function of numerous enzymes that are involved in mitochondrial energy metabolism (Wikipedia). Cardiolipin biosynthesis occurs mainly in the mitochondria, but there also exists an alternative synthesis route for CDP-diacylglycerol that takes place in the endoplasmic reticulum. This second route may supplement this pathway. All membrane-localized enzymes are coloured dark green in the image. First, dihydroxyacetone phosphate (or glycerone phosphate) from glycolysis is used by the cytosolic enzyme glycerol-3-phosphate dehydrogenase [NAD(+)] to synthesize sn-glycerol 3-phosphate. Second, the mitochondrial outer membrane enzyme glycerol-3-phosphate acyltransferase esterifies an acyl-group to the sn-1 position of sn-glycerol 3-phosphate to form 1-acyl-sn-glycerol 3-phosphate (lysophosphatidic acid or LPA). Third, the enzyme 1-acyl-sn-glycerol-3-phosphate acyltransferase converts LPA into phosphatidic acid (PA or 1,2-diacyl-sn-glycerol 3-phosphate) by esterifying an acyl-group to the sn-2 position of the glycerol backbone. PA is then transferred to the inner mitochondrial membrane to continue cardiolipin synthesis. Fourth, magnesium-dependent phosphatidate cytidylyltransferase catalyzes the conversion of PA into CDP-diacylglycerol. Fifth, CDP-diacylglycerol--glycerol-3-phosphate 3-phosphatidyltransferase synthesizes phosphatidylglycerophosphate (PGP). Sixth, phosphatidylglycerophosphatase and protein-tyrosine phosphatase dephosphorylates PGP to form phosphatidylglycerol (PG). Last, cardiolipin synthase catalyzes the synthesis of cardiolipin by transferring a phosphatidyl group from a second CDP-diacylglycerol to PG. It requires a divalent metal cation cofactor.

## References
PMID 16678169, PMID 21173190, PMID 22409430, PMID 16460752, PMID 24549054, PMID 7772607, PMID 14702039, PMID 17974005